One subsystem of Megasphaera_sp__UPII_135-E_SEED_model (LuisSoares/MMinte), a genome-scale metabolic model of Megasphaera sp. UPII 135-E: 7 reactions and 8 genes.
The model file names no subsystems; reactions are grouped by the subsystem or pathway that their identifiers have in BiGG, VMH, KEGG or MetaCyc, so a group may be only a fragment of its pathway.

reaction | equation | compartment | EC | gene rule | PMID
sn-Glycero-3-phosphocholine glycerophosphohydrolase | H2O + Glycerophosphocholine -> H+ + Glycerol-3-phosphate + Choline | cytosol_0 | 3.1.4.2, 3.1.4.46 | fig|1000569.4.peg.581 | -
sn-Glycerol-3-phosphate:(acceptor) 2-oxidoreductase | FAD + H+ + Glycerol-3-phosphate <-> Glycerone-phosphate + FADH2 | cytosol_0 | 1.1.5.3, 1.1.99.5 | fig|1000569.4.peg.1499 | -
Acyl-CoA:glycerone-phosphate O-acyltransferase | Glycerone-phosphate + Acyl-CoA <-> CoA + Acylglycerone phosphate | cytosol_0 | 2.3.1.42 | fig|1000569.4.peg.665 or RefSeq.1000569.4.NZ_AFUG01000021.CDS.19907.20446.rev | -
CTP:sn-glycerol-3-phosphate cytidylyltransferase | Glycerol-3-phosphate + CTP -> PPi + CDPglycerol | cytosol_0 | 2.7.7.39 | unknown gene | -
CTP:ethanolamine-phosphate cytidylyltransferase | CTP + Phosphoethanolamine <-> PPi + CDPethanolamine | cytosol_0 | 2.7.7.14 | fig|1000569.4.peg.772 or RefSeq.1000569.4.NZ_AFUG01000024.CDS.54472.55083.fwd | -
sn-Glycero-3-phosphoethanolamine glycerophosphohydrolase | H2O + Glycerophosphoethanolamine -> H+ + Glycerol-3-phosphate + Aminoethanol | cytosol_0 | 3.1.4.2, 3.1.4.46 | fig|1000569.4.peg.581 | -
ethanolamine ammonia lyase acetaldehyde forming | Aminoethanol -> NH3 + Acetaldehyde | cytosol_0 | 4.3.1.7 | fig|1000569.4.peg.1447 or RefSeq.1000569.4.NZ_AFUG01000049.CDS.49.1341.rev | -

Subsystem: Glycerophospholipid metabolism